Pyrimidine synthesis in an organism or community that the file does not name
Subsystem of MegaModel for ASV00011 from 11 GCFs (ModelSEED/ProjectNotebooks), a genome-scale metabolic model of an organism or community that the file does not name. It holds 12 reactions and 2 genes.
The model file names no subsystems; reactions are grouped by the subsystem or pathway that their identifiers have in BiGG, VMH, KEGG or MetaCyc, so a group may be only a fragment of its pathway.

1. Orotidine-5-phosphate pyrophosphate phosphoribosyltransferase, EC 2.4.2.10
   Orotate + 5-Phospho-alpha-D-ribose 1-diphosphate -> Orotidine 5-phosphate + Diphosphate  (cytosol)
   Genes: 746361.3.1560_13.peg

2. cytidine kinase (dCTP:Cytidine), EC 2.7.1.48
   Cytidine + dCTP -> CMP + dCDP + H+  (cytosol)
   Genes: LLNZ_RS03955

3. cytidine kinase (dUTP:Cytidine), EC 2.7.1.48
   Cytidine + dUTP -> CMP + dUDP + H+  (cytosol)
   Genes: LLNZ_RS03955

4. cytidine kinase (dATP:Cytidine), EC 2.7.1.48
   Cytidine + dATP -> CMP + dADP + H+  (cytosol)
   Genes: LLNZ_RS03955

5. cytidine kinase (dGTP:Cytidine), EC 2.7.1.48
   Cytidine + dGTP -> CMP + dGDP + H+  (cytosol)
   Genes: LLNZ_RS03955

6. cytidine kinase (dTTP:Cytidine), EC 2.7.1.48
   Cytidine + dTTP -> CMP + dTDP + H+  (cytosol)
   Genes: LLNZ_RS03955

7. uridine kinase (UTP:Uridine), EC 2.7.1.48
   Uridine + UTP -> H+ + UDP + UMP  (cytosol)
   Genes: LLNZ_RS03955

8. uridine kinase (dCTP:Uridine), EC 2.7.1.48
   dCTP + Uridine -> dCDP + H+ + UMP  (cytosol)
   Genes: LLNZ_RS03955

9. uridine kinase (dUTP:Uridine), EC 2.7.1.48
   dUTP + Uridine -> dUDP + H+ + UMP  (cytosol)
   Genes: LLNZ_RS03955

10. uridine kinase (dATP:Uridine), EC 2.7.1.48
   dATP + Uridine -> dADP + H+ + UMP  (cytosol)
   Genes: LLNZ_RS03955

11. uridine kinase (dGTP:Uridine), EC 2.7.1.48
   dGTP + Uridine -> dGDP + H+ + UMP  (cytosol)
   Genes: LLNZ_RS03955

12. uridine kinase (dTTP:Uridine), EC 2.7.1.48
   dTTP + Uridine -> dTDP + H+ + UMP  (cytosol)
   Genes: LLNZ_RS03955